Glycerophospholipid metabolism in Acinetobacter baumannii NIPH 70 (part 2 of 2)
Subsystem of AGORA2 Acinetobacter baumannii NIPH 70, a genome-scale metabolic model of Acinetobacter baumannii NIPH 70, version 2.01. It holds 182 reactions and 26 genes.

- CTP + proton + 1,2-diisotetradecanoyl-sn-glycerol 3-phosphate (12-methyl-tridecanoyl, iso-C14) → CDP-1,2-diisotetradecanoylglycerol (12-methyl-tridecanoyl, iso-C14) + Diphosphate in the cytosol. isotetradecanoyl-phosphatidate cytidylyltransferase (EC 2.7.7.41), encoded by F915_RS13285. MetaNetX MNXR80503.
- CDP-1,2-diisotetradecanoylglycerol (12-methyl-tridecanoyl, iso-C14) + Glycerol 3-phosphate → CMP + proton + Phosphatidylglycerophosphate (12-methyltridecanoyl, iso-C14) in the cytosol. isotetradecanoyl-CDPdiacylglycerolsn-glycerol-3-phosphate 3-phosphatidyltransferase (EC 2.7.8.5), encoded by F915_RS21565. MetaNetX MNXR28718.
- Water + Phosphatidylglycerophosphate (12-methyltridecanoyl, iso-C14) → Phosphatidylglycerol (12-methyltridecanoyl, iso-C14) + hydrogenphosphate in the cytosol. isotetradecanoyl-Phosphatidylglycerophosphate phosphohydrolase (EC 3.1.3.27), encoded by F915_RS06320. MetaNetX MNXR28724.
- CDP-1,2-diisotetradecanoylglycerol (12-methyl-tridecanoyl, iso-C14) + L-serine → CMP + proton + Phosphatidylserine (12-methyl-tridecanoyl, iso-C14) in the cytosol. isotetradecanoyl-CDPdiacylglycerol-serine O-phosphatidyltransferase (EC 2.7.8.8), encoded by F915_RS08290. MetaNetX MNXR28685.
- proton + Phosphatidylserine (12-methyl-tridecanoyl, iso-C14) → Carbon dioxide + Phosphatidylethanolamine (12-methyl-tridecanoyl, iso-C14) in the cytosol. isotetradecanoyl-phosphatidylserine decarboxylase (EC 4.1.1.65), encoded by F915_RS06380. MetaNetX MNXR28691.
- Glycerol 3-phosphate + proton + fa3coa,Iso-C15:0 CoA Isopentadecanoyl-CoA → 1-isopentadecanoyl-sn-glycerol 3-phosphate (13-methyl-tetradecanoyl, iso-C15) + Coenzyme A in the cytosol. isopentadecanoyl-glycerol-3-phosphate O-acyltransferase (EC 2.3.1.15), encoded by F915_RS07895. MetaNetX MNXR28665.
- 1-isopentadecanoyl-sn-glycerol 3-phosphate (13-methyl-tetradecanoyl, iso-C15) + fa3coa,Iso-C15:0 CoA Isopentadecanoyl-CoA → Coenzyme A + proton + 1,2-diisopentadecanoyl-sn-glycerol 3-phosphate (13-methyl-tetradecanoyl, iso-C15) in the cytosol. isopentadecanoyl-1-acylglycerol-3-phosphate O-acyltransferase (EC 2.3.1.51), encoded by F915_RS09305 or F915_RS23240. MetaNetX MNXR28674.
- CTP + proton + 1,2-diisopentadecanoyl-sn-glycerol 3-phosphate (13-methyl-tetradecanoyl, iso-C15) → CDP-1,2-diisopentadecanoylglycerol (13-methyl-tetradecanoyl, iso-C15) + Diphosphate in the cytosol. isopentadecanoyl-phosphatidate cytidylyltransferase (EC 2.7.7.41), encoded by F915_RS13285. MetaNetX MNXR80504.
- CDP-1,2-diisopentadecanoylglycerol (13-methyl-tetradecanoyl, iso-C15) + Glycerol 3-phosphate → CMP + proton + Phosphatidylglycerophosphate (13-methyltetradecanoyl, iso-C15) in the cytosol. isopentadecanoyl-CDPdiacylglycerolsn-glycerol-3-phosphate 3-phosphatidyltransferase (EC 2.7.8.5), encoded by F915_RS21565. MetaNetX MNXR28719.
- Water + Phosphatidylglycerophosphate (13-methyltetradecanoyl, iso-C15) → Phosphatidylglycerol (13-methyltetradecanoyl, iso-C15) + hydrogenphosphate in the cytosol. isopentadecanoyl-Phosphatidylglycerophosphate phosphohydrolase (EC 3.1.3.27), encoded by F915_RS06320. MetaNetX MNXR28725.
- CDP-1,2-diisopentadecanoylglycerol (13-methyl-tetradecanoyl, iso-C15) + L-serine → CMP + proton + Phosphatidylserine (13-methyl-tetradecanoyl, iso-C15) in the cytosol. isopentadecanoyl-CDPdiacylglycerol-serine O-phosphatidyltransferase (EC 2.7.8.8), encoded by F915_RS08290. MetaNetX MNXR28686.
- proton + Phosphatidylserine (13-methyl-tetradecanoyl, iso-C15) → Carbon dioxide + Phosphatidylethanolamine (13-methyl-tetradecanoyl, iso-C15) in the cytosol. isopentadecanoyl-phosphatidylserine decarboxylase (EC 4.1.1.65), encoded by F915_RS06380. MetaNetX MNXR28692.
- Glycerol 3-phosphate + proton + fa6coa,Iso-C16:0 CoA Isohexadecanoyl-CoA → 1-isohexadecanoyl-sn-glycerol 3-phosphate (14-methyl-pentadecanoyl, iso-C16) + Coenzyme A in the cytosol. isohexadecanoyl-glycerol-3-phosphate O-acyltransferase (EC 2.3.1.15), encoded by F915_RS07895. MetaNetX MNXR28667.
- 1-isohexadecanoyl-sn-glycerol 3-phosphate (14-methyl-pentadecanoyl, iso-C16) + fa6coa,Iso-C16:0 CoA Isohexadecanoyl-CoA → Coenzyme A + proton + 1,2-diisohexadecanoyl-sn-glycerol 3-phosphate (14-methyl-pentadecanoyl, iso-C16) in the cytosol. isohexadecanoyl-1-acylglycerol-3-phosphate O-acyltransferase (EC 2.3.1.51), encoded by F915_RS09305 or F915_RS23240. MetaNetX MNXR28676.
- CTP + proton + 1,2-diisohexadecanoyl-sn-glycerol 3-phosphate (14-methyl-pentadecanoyl, iso-C16) → CDP-1,2-diisohexadecanoylglycerol (14-methyl-pentadecanoyl, iso-C16) + Diphosphate in the cytosol. isohexadecanoyl-phosphatidate cytidylyltransferase (EC 2.7.7.41), encoded by F915_RS13285. MetaNetX MNXR80506.
- CDP-1,2-diisohexadecanoylglycerol (14-methyl-pentadecanoyl, iso-C16) + Glycerol 3-phosphate → CMP + proton + Phosphatidylglycerophosphate (14-methylpentadecanoyl, iso-C16) in the cytosol. isohexadecanoyl-CDPdiacylglycerolsn-glycerol-3-phosphate 3-phosphatidyltransferase (EC 2.7.8.5), encoded by F915_RS21565. MetaNetX MNXR28721.
- Water + Phosphatidylglycerophosphate (14-methylpentadecanoyl, iso-C16) → Phosphatidylglycerol (14-methylpentadecanoyl, iso-C16) + hydrogenphosphate in the cytosol. isohexadecanoyl-Phosphatidylglycerophosphate phosphohydrolase (EC 3.1.3.27), encoded by F915_RS06320. MetaNetX MNXR28727.
- CDP-1,2-diisohexadecanoylglycerol (14-methyl-pentadecanoyl, iso-C16) + L-serine → CMP + proton + Phosphatidylserine (14-methyl-pentadecanoyl, iso-C16) in the cytosol. isohexadecanoyl-CDPdiacylglycerol-serine O-phosphatidyltransferase (EC 2.7.8.8), encoded by F915_RS08290. MetaNetX MNXR28688.
- proton + Phosphatidylserine (14-methyl-pentadecanoyl, iso-C16) → Carbon dioxide + Phosphatidylethanolamine (14-methyl-pentadecanoyl, iso-C16) in the cytosol. isohexadecanoyl-phosphatidylserine decarboxylase (EC 4.1.1.65), encoded by F915_RS06380. MetaNetX MNXR28694.
- Glycerol 3-phosphate + fa11coa, Iso-C17:0 CoA Isoheptadecanoyl-CoA → 1-isoheptadecanoyl-sn-glycerol 3-phosphate (15-methyl-hexadecanoyl, iso-C17) + Coenzyme A in the cytosol. isoheptadecanoyl-glycerol-3-phosphate O-acyltransferase (EC 2.3.1.15), encoded by F915_RS07895. MetaNetX MNXR28662.
- 1-isoheptadecanoyl-sn-glycerol 3-phosphate (15-methyl-hexadecanoyl, iso-C17) + fa11coa, Iso-C17:0 CoA Isoheptadecanoyl-CoA → Coenzyme A + 1,2-diisoheptadecanoyl-sn-glycerol 3-phosphate (15-methyl-hexadecanoyl, iso-C17) in the cytosol. isoheptadecanoyl-1-acylglycerol-3-phosphate O-acyltransferase (EC 2.3.1.51), encoded by F915_RS09305 or F915_RS23240. MetaNetX MNXR28672.
- CTP + proton + 1,2-diisoheptadecanoyl-sn-glycerol 3-phosphate (15-methyl-hexadecanoyl, iso-C17) → CDP-1,2-diisoheptadecanoylglycerol (15-methyl-hexadecanoyl, iso-C17) + Diphosphate in the cytosol. isoheptadecanoyl-phosphatidate cytidylyltransferase (EC 2.7.7.41), encoded by F915_RS13285. MetaNetX MNXR80501.
- CDP-1,2-diisoheptadecanoylglycerol (15-methyl-hexadecanoyl, iso-C17) + Glycerol 3-phosphate → CMP + proton + Phosphatidylglycerophosphate (15-methyl-hexadecanoyl, iso-C17) in the cytosol. isoheptadecanoyl-CDPdiacylglycerolsn-glycerol-3-phosphate 3-phosphatidyltransferase (EC 2.7.8.5), encoded by F915_RS21565. MetaNetX MNXR28716.
- Water + Phosphatidylglycerophosphate (15-methyl-hexadecanoyl, iso-C17) → Phosphatidylglycerol (15-methyl-hexadecanoyl, iso-C17) + hydrogenphosphate in the cytosol. isoheptadecanoyl-Phosphatidylglycerophosphate phosphohydrolase (EC 3.1.3.27), encoded by F915_RS06320. MetaNetX MNXR28722.
- CDP-1,2-diisoheptadecanoylglycerol (15-methyl-hexadecanoyl, iso-C17) + L-serine → CMP + proton + Phosphatidylserine (15-methyl-hexadecanoyl, iso-C17) in the cytosol. isoheptadecanoyl-CDPdiacylglycerol-serine O-phosphatidyltransferase (EC 2.7.8.8), encoded by F915_RS08290. MetaNetX MNXR28683.
- proton + Phosphatidylserine (15-methyl-hexadecanoyl, iso-C17) → Carbon dioxide + Phosphatidylethanolamine (15-methyl-hexadecanoyl, iso-C17) in the cytosol. isoheptadecanoyl-phosphatidylserine decarboxylase (EC 4.1.1.65), encoded by F915_RS06380. MetaNetX MNXR28689.
- Glycerol 3-phosphate + Nicotinamide adenine dinucleotide ⇌ Dihydroxyacetone phosphate + proton + Nicotinamide adenine dinucleotide - reduced in the cytosol. Glycerol-3-Phosphate Dehydrogenase (NAD) (EC 1.1.1.94), encoded by F915_RS11660. MetaNetX MNXR2438.
- Dihydroxyacetone phosphate + Water → glycerone + hydrogenphosphate in the cytosol. Alkaline Phosphatase (EC 3.1.3.1), encoded by F915_RS20825 or F915_RS04670 or F915_RS04930. MetaNetX MNXR662.
- Glycerol 3-phosphate + Nicotinamide adenine dinucleotide phosphate → Dihydroxyacetone phosphate + proton + Nicotinamide adenine dinucleotide phosphate - reduced in the cytosol. glycerol-3-phosphate dehydrogenase (NADP) (EC 1.1.1.94), encoded by F915_RS11660. Rhea 11099; KEGG R00844; MetaNetX MNXR99877.
- Glycerol 3-phosphate + Ubiquinone-8 → Dihydroxyacetone phosphate + Ubiquinol-8 in the cytosol. glycerol-3-phosphate dehydrogenase (ubiquinone-8) (EC 1.1.99.5), encoded by F915_RS09725. MetaNetX MNXR69074.
- Glycerol 3-phosphate + Menaquinone 8 → Dihydroxyacetone phosphate + Menaquinol 8 in the cytosol. glycerol-3-phosphate dehydrogenase (menaquinone-8) (EC 1.1.99.5), encoded by F915_RS09725. MetaNetX MNXR26706.
- 2-Demethylmenaquinone 8 + Glycerol 3-phosphate → 2-Demethylmenaquinol 8 + Dihydroxyacetone phosphate in the cytosol. glycerol-3-phosphate dehydrogenase (demethylmenaquinone-8) (EC 1.1.99.5), encoded by F915_RS09725. MetaNetX MNXR69075.
- Flavin adenine dinucleotide oxidized + Glycerol 3-phosphate → Dihydroxyacetone phosphate + Flavin adenine dinucleotide reduced in the cytosol. glycerol 3 phosphate dehydrogenase FAD irreversible, encoded by F915_RS09725.
- CDP-1,2-ditetradecanoylglycerol + L-serine → CMP + proton + phosphatidylserine (ditetradecanoyl, n-C14:0) in the cytosol. Phosphatidylserine syntase (n-C14:0) (EC 2.7.8.8), encoded by F915_RS08290. MetaNetX MNXR69813.
- proton + phosphatidylserine (ditetradecanoyl, n-C14:0) → Carbon dioxide + phosphatidylethanolamine (ditetradecanoyl, n-C14:0) in the cytosol. Phosphatidylserine decarboxylase (n-C14:0) (EC 4.1.1.65), encoded by F915_RS06380. MetaNetX MNXR69802.
- ATP + Coenzyme A + Pimelate → AMP + Pimeloyl-CoA + Diphosphate in the cytosol. 6-carboxyhexanoate-CoA ligase (EC 6.2.1.14), no gene assigned. MetaNetX MNXR1141.
- 1,2-Diacyl-sn-glycerol (didodecanoyl, n-C12:0) + ATP → ADP + proton + 1,2-didodecanoyl-sn-glycerol 3-phosphate in the cytosol. diacylglycerol kinase (n-C12:0) (EC 2.7.1.107), encoded by F915_RS09770. MetaNetX MNXR94179.
- 1,2-Diacyl-sn-glycerol (ditetradecanoyl, n-C14:0) + ATP → ADP + proton + 1,2-ditetradecanoyl-sn-glycerol 3-phosphate in the cytosol. diacylglycerol kinase (n-C14:0) (EC 2.7.1.107), encoded by F915_RS09770. MetaNetX MNXR94180.
- 1,2-Diacyl-sn-glycerol (ditetradec-7-enoyl, n-C14:1) + ATP → ADP + proton + 1,2-ditetradec-7-enoyl-sn-glycerol 3-phosphate in the cytosol. diacylglycerol kinase (n-C14:1) (EC 2.7.1.107), encoded by F915_RS09770. MetaNetX MNXR94181.
- 1,2-Diacyl-sn-glycerol (dihexadecanoyl, n-C16:0) + ATP → ADP + proton + 1,2-dihexadecanoyl-sn-glycerol 3-phosphate in the cytosol. diacylglycerol kinase (n-C16:0) (EC 2.7.1.107), encoded by F915_RS09770. MetaNetX MNXR82117.
- 1,2-Diacyl-sn-glycerol (dihexadec-9-enoyl, n-C16:1) + ATP → ADP + proton + 1,2-dihexadec-9-enoyl-sn-glycerol 3-phosphate in the cytosol. diacylglycerol kinase (n-C16:1) (EC 2.7.1.107), encoded by F915_RS09770. MetaNetX MNXR94182.
- 1,2-Diacyl-sn-glycerol (dioctadecanoyl, n-C18:0) + ATP → ADP + proton + 1,2-dioctadecanoyl-sn-glycerol 3-phosphate in the cytosol. diacylglycerol kinase (n-C18:0) (EC 2.7.1.107), encoded by F915_RS09770. MetaNetX MNXR94183.
- 1,2-Diacyl-sn-glycerol (dioctadec-11-enoyl, n-C18:1) + ATP → ADP + proton + 1,2-dioctadec-11-enoyl-sn-glycerol 3-phosphate in the cytosol. diacylglycerol kinase (n-C18:1) (EC 2.7.1.107), encoded by F915_RS09770. MetaNetX MNXR94184.
- sn-Glycero-3-phosphocholine + Water → Choline + Glycerol 3-phosphate + proton in the cytosol. Glycerophosphodiester Phosphodiesterase (Glycerophosphocholine) (EC 3.1.4.2, 3.1.4.46), encoded by F915_RS22140 or F915_RS09780 or F915_RS08630. Rhea 16064; KEGG R01030; MetaNetX MNXR100410.
- 1,2-Dianteisoheptadecanoyl-sn-glycerol + ATP → ADP + proton + 1,2-dianteisoheptadecanoyl-sn-glycerol 3-phosphate (14-methyl-hexadecanoyl, anteiso-C17) in the cytosol. anteisoheptadecanoyl-Diacylglycerol kinase (EC 2.7.1.107), encoded by F915_RS09770. MetaNetX MNXR28711.
- 1,2-Dianteisopentadecanoyl-sn-glycerol + ATP → ADP + proton + 1,2-dianteisopentadecanoyl-sn-glycerol 3-phosphate (12-methyl-tetradecanoyl, anteiso-C15) in the cytosol. anteisopentadecanoyl-Diacylglycerol kinase (EC 2.7.1.107), encoded by F915_RS09770. MetaNetX MNXR28714.
- 1,2-Diisoheptadecanoyl-sn-glycerol + ATP → ADP + proton + 1,2-diisoheptadecanoyl-sn-glycerol 3-phosphate (15-methyl-hexadecanoyl, iso-C17) in the cytosol. isoheptadecanoyl-Diacylglycerol kinase (EC 2.7.1.107), encoded by F915_RS09770. MetaNetX MNXR28710.
- 1,2-Diisohexadecanoyl-sn-glycerol + ATP → ADP + proton + 1,2-diisohexadecanoyl-sn-glycerol 3-phosphate (14-methyl-pentadecanoyl, iso-C16) in the cytosol. isohexadecanoyl-Diacylglycerol kinase (EC 2.7.1.107), encoded by F915_RS09770. MetaNetX MNXR28715.
- 1,2-Diisopentadecanoyl-sn-glycerol + ATP → ADP + proton + 1,2-diisopentadecanoyl-sn-glycerol 3-phosphate (13-methyl-tetradecanoyl, iso-C15) in the cytosol. isopentadecanoyl-Diacylglycerol kinase (EC 2.7.1.107), encoded by F915_RS09770. MetaNetX MNXR28713.
- 1,2-Diisotetradecanoyl-sn-glycerol + ATP → ADP + proton + 1,2-diisotetradecanoyl-sn-glycerol 3-phosphate (12-methyl-tridecanoyl, iso-C14) in the cytosol. isotetradecanoyl-Diacylglycerol kinase (EC 2.7.1.107), encoded by F915_RS09770. MetaNetX MNXR28712.
- 1-Acyl-sn-glycero-3-phosphoethanolamine (n-C12:0) + Water → laurate + sn-Glycero-3-phosphoethanolamine + proton in the cytosol. Lysophospholipase L1 (2-acylglycerophosphoethanolamine, n-C12:0) (EC 3.1.1.5), encoded by F915_RS11380 or F915_RS12450 or F915_RS11175 or F915_RS12740. MetaNetX MNXR94194.
- sn-Glycero-3-phosphoethanolamine + Water → Ethanolamine + Glycerol 3-phosphate + proton in the cytosol. Glycerophosphodiester phosphodiesterase (Glycerophosphoethanolamine) (EC 3.1.4.46), encoded by F915_RS08630 or F915_RS09780 or F915_RS22140. MetaNetX MNXR2803.
- 1-Acyl-sn-glycero-3-phosphoethanolamine (n-C14:0) + Water → sn-Glycero-3-phosphoethanolamine + proton + tetradecanoate (n-C14:0) in the cytosol. Lysophospholipase L1 (2-acylglycerophosphoethanolamine, n-C14:0) (EC 3.1.1.5), encoded by F915_RS12740 or F915_RS11380 or F915_RS11175 or F915_RS12450. MetaNetX MNXR3277.
- 1-Acyl-sn-glycero-3-phosphoethanolamine (n-C14:1) + Water → sn-Glycero-3-phosphoethanolamine + proton + tetradecenoate (n-C14:1) in the cytosol. Lysophospholipase L1 (2-acylglycerophosphoethanolamine, n-C14:1) (EC 3.1.1.5), encoded by F915_RS11175 or F915_RS12450 or F915_RS11380 or F915_RS12740. MetaNetX MNXR94195.
- 1-Acyl-sn-glycero-3-phosphoethanolamine (n-C16:0) + Water → sn-Glycero-3-phosphoethanolamine + proton + Hexadecanoate (n-C16:0) in the cytosol. Lysophospholipase L1 (2-acylglycerophosphoethanolamine, n-C16:0) (EC 3.1.1.5), encoded by F915_RS11380 or F915_RS12450 or F915_RS11175 or F915_RS12740. MetaNetX MNXR3279.
- 1-Acyl-sn-glycero-3-phosphoethanolamine (n-C16:1) + Water → sn-Glycero-3-phosphoethanolamine + proton + Hexadecenoate (n-C16:1) in the cytosol. Lysophospholipase L1 (2-acylglycerophosphoethanolamine, n-C16:1) (EC 3.1.1.5), encoded by F915_RS11380 or F915_RS12450 or F915_RS11175 or F915_RS12740. MetaNetX MNXR94196.
- 1-Acyl-sn-glycero-3-phosphoethanolamine (n-C18:0) + Water → sn-Glycero-3-phosphoethanolamine + proton + octadecanoate (n-C18:0) in the cytosol. Lysophospholipase L1 (2-acylglycerophosphoethanolamine, n-C18:0) (EC 3.1.1.5), encoded by F915_RS12740 or F915_RS11380 or F915_RS11175 or F915_RS12450. MetaNetX MNXR80382.
- 1-Acyl-sn-glycero-3-phosphoethanolamine (n-C18:1) + Water → sn-Glycero-3-phosphoethanolamine + proton + octadecenoate (n-C18:1) in the cytosol. Lysophospholipase L1 (2-acylglycerophosphoethanolamine, n-C18:1) (EC 3.1.1.5), encoded by F915_RS11380 or F915_RS12450 or F915_RS11175 or F915_RS12740. MetaNetX MNXR80383.
- 1-Acyl-sn-glycero-3-phosphoglycerol (n-C12:0) + Water → laurate + Glycerophosphoglycerol + proton in the cytosol. Lysophospholipase L1 (2-acylglycerophosphoglycerol, n-C12:0) (EC 3.1.1.5), encoded by F915_RS11380 or F915_RS11175 or F915_RS12450 or F915_RS12740. MetaNetX MNXR94197.
- Glycerophosphoglycerol + Water → Glycerol 3-phosphate + Glycerol + proton in the cytosol. Glycerophosphodiester phosphodiesterase (Glycerophosphoglycerol) (EC 3.1.4.46), encoded by F915_RS22140 or F915_RS09780 or F915_RS08630. MetaNetX MNXR69183.
- 1-Acyl-sn-glycero-3-phosphoglycerol (n-C14:0) + Water → Glycerophosphoglycerol + proton + tetradecanoate (n-C14:0) in the cytosol. Lysophospholipase L1 (2-acylglycerophosphoglycerol, n-C14:0) (EC 3.1.1.5), encoded by F915_RS12740 or F915_RS12450 or F915_RS11175 or F915_RS11380. MetaNetX MNXR94198.
- 1-Acyl-sn-glycero-3-phosphoglycerol (n-C14:1) + Water → Glycerophosphoglycerol + proton + tetradecenoate (n-C14:1) in the cytosol. Lysophospholipase L1 (2-acylglycerophosphoglycerol, n-C14:1) (EC 3.1.1.5), encoded by F915_RS12740 or F915_RS11380 or F915_RS11175 or F915_RS12450. MetaNetX MNXR94199.
- 1-Acyl-sn-glycero-3-phosphoglycerol (n-C16:0) + Water → Glycerophosphoglycerol + proton + Hexadecanoate (n-C16:0) in the cytosol. Lysophospholipase L1 (2-acylglycerophosphoglycerol, n-C16:0) (EC 3.1.1.5), encoded by F915_RS12740 or F915_RS11175 or F915_RS12450 or F915_RS11380. MetaNetX MNXR94200.
- 1-Acyl-sn-glycero-3-phosphoglycerol (n-C16:1) + Water → Glycerophosphoglycerol + proton + Hexadecenoate (n-C16:1) in the cytosol. Lysophospholipase L1 (2-acylglycerophosphoglycerol, n-C16:1) (EC 3.1.1.5), encoded by F915_RS11380 or F915_RS11175 or F915_RS12450 or F915_RS12740. MetaNetX MNXR94201.
- 1-Acyl-sn-glycero-3-phosphoglycerol (n-C18:0) + Water → Glycerophosphoglycerol + proton + octadecanoate (n-C18:0) in the cytosol. Lysophospholipase L1 (2-acylglycerophosphoglycerol, n-C18:0) (EC 3.1.1.5), encoded by F915_RS11380 or F915_RS11175 or F915_RS12450 or F915_RS12740. MetaNetX MNXR94202.
- 1-Acyl-sn-glycero-3-phosphoglycerol (n-C18:1) + Water → Glycerophosphoglycerol + proton + octadecenoate (n-C18:1) in the cytosol. Lysophospholipase L1 (2-acylglycerophosphoglycerol, n-C18:1) (EC 3.1.1.5), encoded by F915_RS11380 or F915_RS12450 or F915_RS11175 or F915_RS12740. MetaNetX MNXR69346.
- 2-dodecanoyl-sn-glycerol 3-phosphate + Water → laurate + Glycerol 3-phosphate + 2 proton in the cytosol. Lysophospholipase L2 (2-acylglycerophosphotidate, n-C12:0) (EC 3.1.1.5), encoded by F915_RS12450 or F915_RS11175 or F915_RS11380 or F915_RS12740. MetaNetX MNXR69347.
- 2-tetradecanoyl-sn-glycerol 3-phosphate + Water → Glycerol 3-phosphate + 2 proton + tetradecanoate (n-C14:0) in the cytosol. Lysophospholipase L2 (2-acylglycerophosphotidate, n-C14:0) (EC 3.1.1.5), encoded by F915_RS12740 or F915_RS11380 or F915_RS11175 or F915_RS12450. MetaNetX MNXR69348.
- 2-tetradec-7-enoyl-sn-glycerol 3-phosphate + Water → Glycerol 3-phosphate + 2 proton + tetradecenoate (n-C14:1) in the cytosol. Lysophospholipase L2 (2-acylglycerophosphotidate, n-C14:1) (EC 3.1.1.5), encoded by F915_RS11380 or F915_RS11175 or F915_RS12450 or F915_RS12740. MetaNetX MNXR69349.
- 2-hexadecanoyl-sn-glycerol 3-phosphate + Water → Glycerol 3-phosphate + 2 proton + Hexadecanoate (n-C16:0) in the cytosol. Lysophospholipase L2 (2-acylglycerophosphotidate, n-C16:0) (EC 3.1.1.5), encoded by F915_RS12450 or F915_RS11175 or F915_RS11380 or F915_RS12740. MetaNetX MNXR83224.
- 2-hexadec-9-enoyl-sn-glycerol 3-phosphate + Water → Glycerol 3-phosphate + 2 proton + Hexadecenoate (n-C16:1) in the cytosol. Lysophospholipase L2 (2-acylglycerophosphotidate, n-C16:1) (EC 3.1.1.5), encoded by F915_RS12740 or F915_RS11380 or F915_RS11175 or F915_RS12450. MetaNetX MNXR80385.
- 2-octadecanoyl-sn-glycerol 3-phosphate + Water → Glycerol 3-phosphate + 2 proton + octadecanoate (n-C18:0) in the cytosol. Lysophospholipase L2 (2-acylglycerophosphotidate, n-C18:0) (EC 3.1.1.5), encoded by F915_RS12740 or F915_RS11380 or F915_RS11175 or F915_RS12450. MetaNetX MNXR83225.
- 2-octadec-11-enoyl-sn-glycerol 3-phosphate + Water → Glycerol 3-phosphate + 2 proton + octadecenoate (n-C18:1) in the cytosol. Lysophospholipase L2 (2-acylglycerophosphotidate, n-C18:1) (EC 3.1.1.5), encoded by F915_RS11380 or F915_RS11175 or F915_RS12450 or F915_RS12740. MetaNetX MNXR69352.
- 2-Acyl-sn-glycero-3-phosphoethanolamine (n-C12:0) + Water → laurate + sn-Glycero-3-phosphoethanolamine + proton in the cytosol. Lysophospholipase L2 (2-acylglycerophosphoethanolamine, n-C12:0) (EC 3.1.1.5), encoded by F915_RS12740 or F915_RS11380 or F915_RS11175 or F915_RS12450. MetaNetX MNXR94217.
- 2-Acyl-sn-glycero-3-phosphoethanolamine (n-C14:0) + Water → sn-Glycero-3-phosphoethanolamine + proton + tetradecanoate (n-C14:0) in the cytosol. Lysophospholipase L2 (2-acylglycerophosphoethanolamine, n-C14:0) (EC 3.1.1.5), encoded by F915_RS12740 or F915_RS12450 or F915_RS11175 or F915_RS11380. MetaNetX MNXR3312.
- 2-Acyl-sn-glycero-3-phosphoethanolamine (n-C14:1) + Water → sn-Glycero-3-phosphoethanolamine + proton + tetradecenoate (n-C14:1) in the cytosol. Lysophospholipase L2 (2-acylglycerophosphoethanolamine, n-C14:1) (EC 3.1.1.5), encoded by F915_RS11175 or F915_RS12450 or F915_RS11380 or F915_RS12740. MetaNetX MNXR94218.
- 2-Acyl-sn-glycero-3-phosphoethanolamine (n-C16:0) + Water → sn-Glycero-3-phosphoethanolamine + proton + Hexadecanoate (n-C16:0) in the cytosol. Lysophospholipase L2 (2-acylglycerophosphoethanolamine, n-C16:0) (EC 3.1.1.5), encoded by F915_RS11380 or F915_RS12450 or F915_RS11175 or F915_RS12740. MetaNetX MNXR69370.
- 2-Acyl-sn-glycero-3-phosphoethanolamine (n-C16:1) + Water → sn-Glycero-3-phosphoethanolamine + proton + Hexadecenoate (n-C16:1) in the cytosol. Lysophospholipase L2 (2-acylglycerophosphoethanolamine, n-C16:1) (EC 3.1.1.5), encoded by F915_RS12740 or F915_RS11380 or F915_RS12450 or F915_RS11175. MetaNetX MNXR94219.
- 2-Acyl-sn-glycero-3-phosphoethanolamine (n-C18:0) + Water → sn-Glycero-3-phosphoethanolamine + proton + octadecanoate (n-C18:0) in the cytosol. Lysophospholipase L2 (2-acylglycerophosphoethanolamine, n-C18:0) (EC 3.1.1.5), encoded by F915_RS12740 or F915_RS11175 or F915_RS12450 or F915_RS11380. MetaNetX MNXR69371.
- 2-Acyl-sn-glycero-3-phosphoethanolamine (n-C18:1) + Water → sn-Glycero-3-phosphoethanolamine + proton + octadecenoate (n-C18:1) in the cytosol. Lysophospholipase L2 (2-acylglycerophosphoethanolamine, n-C18:1) (EC 3.1.1.5), encoded by F915_RS12740 or F915_RS11380 or F915_RS11175 or F915_RS12450. MetaNetX MNXR94220.
- 2-Acyl-sn-glycero-3-phosphoglycerol (n-C12:0) + Water → laurate + Glycerophosphoglycerol + proton in the cytosol. Lysophospholipase L2 (2-acylglycerophosphoglycerol, n-C12:0) (EC 3.1.1.5), encoded by F915_RS12740 or F915_RS11380 or F915_RS12450 or F915_RS11175. MetaNetX MNXR94221.
- 2-Acyl-sn-glycero-3-phosphoglycerol (n-C14:0) + Water → Glycerophosphoglycerol + proton + tetradecanoate (n-C14:0) in the cytosol. Lysophospholipase L2 (2-acylglycerophosphoglycerol, n-C14:0) (EC 3.1.1.5), encoded by F915_RS11175 or F915_RS12450 or F915_RS11380 or F915_RS12740. MetaNetX MNXR94222.
- 2-Acyl-sn-glycero-3-phosphoglycerol (n-C14:1) + Water → Glycerophosphoglycerol + proton + tetradecenoate (n-C14:1) in the cytosol. Lysophospholipase L2 (2-acylglycerophosphoglycerol, n-C14:1) (EC 3.1.1.5), encoded by F915_RS12740 or F915_RS11175 or F915_RS12450 or F915_RS11380. MetaNetX MNXR94223.
- 2-Acyl-sn-glycero-3-phosphoglycerol (n-C16:0) + Water → Glycerophosphoglycerol + proton + Hexadecanoate (n-C16:0) in the cytosol. Lysophospholipase L2 (2-acylglycerophosphoglycerol, n-C16:0) (EC 3.1.1.5), encoded by F915_RS12740 or F915_RS11380 or F915_RS12450 or F915_RS11175. MetaNetX MNXR94224.
- 2-Acyl-sn-glycero-3-phosphoglycerol (n-C16:1) + Water → Glycerophosphoglycerol + proton + Hexadecenoate (n-C16:1) in the cytosol. Lysophospholipase L2 (2-acylglycerophosphoglycerol, n-C16:1) (EC 3.1.1.5), encoded by F915_RS12450 or F915_RS11175 or F915_RS11380 or F915_RS12740. MetaNetX MNXR94225.
- 2-Acyl-sn-glycero-3-phosphoglycerol (n-C18:0) + Water → Glycerophosphoglycerol + proton + octadecanoate (n-C18:0) in the cytosol. Lysophospholipase L2 (2-acylglycerophosphoglycerol, n-C18:0) (EC 3.1.1.5), encoded by F915_RS12740 or F915_RS11380 or F915_RS12450 or F915_RS11175. MetaNetX MNXR94226.
- 2-Acyl-sn-glycero-3-phosphoglycerol (n-C18:1) + Water → Glycerophosphoglycerol + proton + octadecenoate (n-C18:1) in the cytosol. Lysophospholipase L2 (2-acylglycerophosphoglycerol, n-C18:1) (EC 3.1.1.5), encoded by F915_RS12450 or F915_RS11175 or F915_RS11380 or F915_RS12740. MetaNetX MNXR94227.